A KEGG organism pathway
Organism: Blattabacterium sp. (Blatta orientalis) (Prokaryotes > Bacteria > Bacteroidota > Blattabacterium)
Projected from a reference pathway through KEGG orthologs, so not all of it need apply to this organism.

[Interactions and regulation (reference wiring, genes placed by orthology)]
  beta-Lactam antibiotics inhibits BLBBOR_283 [mrcA], BLBBOR_617 [mrdA] and BLBBOR_388 [ftsI].

[Genes]
  BLBBOR_283: penicillin-binding protein 1A [K05366; EC 2.4.99.28, 3.4.16.4]
  BLBBOR_617: penicillin-binding protein 2 [K05515; EC 3.4.16.4]
  BLBBOR_388: cell division protein FtsI (penicillin-binding protein 3) [K03587; EC 3.4.16.4]

This pathway is beta-Lactam resistance - Blattabacterium sp. (Blatta orientalis).
KEGG pathway bbq01501
Class: Human Diseases > Drug resistance: antimicrobial
